phosphatidylglycerol synthesis, chloroplast in Arabidopsis thaliana
Subsystem of Model Exported from COBRA Toolbox (emilpaulitz/PCM), a genome-scale metabolic model of Arabidopsis thaliana. It holds 3 reactions and 2 genes.

1. omega-6 fatty acid desaturase, chloroplastic, EC 1.14.19.23
   O2, oxygen [chloroplast] + 2 H+, proton [chloroplast] + 2 Reduced ferredoxin [chloroplast] + [GP0401] PG(18:1(9Z)/16:1(3E)), prokaryotic [chloroplastMembrane] -> 2 H2O, water [chloroplast] + 2 Oxidized ferredoxin [chloroplast] + [GP0401] PG(18:2(9Z,12Z)/16:1(3E)), prokaryotic [chloroplastMembrane]
   Genes: LOC117925047

2. phosphatidylglycerol-phosphate phosphatase, EC 3.1.3.27
   H2O, water [chloroplast] + [GP0501] PGP(18:1(9Z)/16:0), prokaryotic [chloroplastMembrane] -> Orthophosphate [chloroplast] + [GP0401] PG(18:1(9Z)/16:0), prokaryotic [chloroplastMembrane]

3. sn-2 acyl-lipid omega-3 desaturase, chloroplastic, EC 1.14.19.35
   O2, oxygen [chloroplast] + 2 H+, proton [chloroplast] + 2 Reduced ferredoxin [chloroplast] + [GP0401] PG(18:2(9Z,12Z)/16:1(3E)), prokaryotic [chloroplastMembrane] -> 2 H2O, water [chloroplast] + 2 Oxidized ferredoxin [chloroplast] + [GP0401] PG(18:3(9Z,12Z,15Z)/16:1(3E)), prokaryotic [chloroplastMembrane]
   Genes: LOC117928747
   Evidence: PMID 15545277